Valine, leucine and isoleucine degradation - Staphylococcus aureus subsp. aureus MRSA252 (MRSA)
KEGG pathway sar00280
Organism: Staphylococcus aureus subsp. aureus MRSA252 (MRSA) (Prokaryotes > Bacteria > Bacilli > Staphylococcus)
Projected from a reference pathway through KEGG orthologs, so not all of it need apply to this organism.
Class: Metabolism > Amino acid metabolism

## Reactions
L-Leucine <=> 4-Methyl-2-oxopentanoate. L-Leucine + 2-Oxoglutarate <=> 4-Methyl-2-oxopentanoate + L-Glutamate (R01090, EC 2.6.1.42). Catalysed by branched-chain amino acid aminotransferase: SAR0559.
4-Methyl-2-oxopentanoate + Thiamin diphosphate => 3-Methyl-1-hydroxybutyl-ThPP. 4-Methyl-2-oxopentanoate + Thiamin diphosphate <=> 3-Methyl-1-hydroxybutyl-ThPP + CO2 (R07601, EC 1.2.4.4). Catalysed by 2-oxoisovalerate dehydrogenase E1 component subunit alpha: bfmBAA (SAR1595); 2-oxoisovalerate dehydrogenase E1 component subunit beta: bfmBAB (SAR1594).
3-Methyl-1-hydroxybutyl-ThPP + Enzyme N6-(lipoyl)lysine <=> [Dihydrolipoyllysine-residue (2-methylpropanoyl)transferase] S-(3-methylbutanoyl)dihydrolipoyllysine + Thiamin diphosphate (R07602, EC 1.2.4.4). Catalysed by 2-oxoisovalerate dehydrogenase E1 component subunit alpha: bfmBAA; 2-oxoisovalerate dehydrogenase E1 component subunit beta: bfmBAB.
[Dihydrolipoyllysine-residue (2-methylpropanoyl)transferase] S-(3-methylbutanoyl)dihydrolipoyllysine => 3-Methylbutanoyl-CoA + Enzyme N6-(dihydrolipoyl)lysine. 3-Methylbutanoyl-CoA + Enzyme N6-(dihydrolipoyl)lysine <=> CoA + [Dihydrolipoyllysine-residue (2-methylpropanoyl)transferase] S-(3-methylbutanoyl)dihydrolipoyllysine (R04097, EC 2.3.1.168). Catalysed by 2-oxoisovalerate dehydrogenase E2 component (dihydrolipoyl transacylase): bfmB (SAR1593).
Enzyme N6-(dihydrolipoyl)lysine => Enzyme N6-(lipoyl)lysine. Enzyme N6-(dihydrolipoyl)lysine + NAD+ <=> Enzyme N6-(lipoyl)lysine + NADH + H+ (R07618, EC 1.8.1.4). Catalysed by dihydrolipoyl dehydrogenase: pdhD (SAR1070), bfmBC (SAR1596).
3-Methyl-2-oxobutanoic acid + Thiamin diphosphate => 2-Methyl-1-hydroxypropyl-ThPP. 3-Methyl-2-oxobutanoic acid + Thiamin diphosphate <=> 2-Methyl-1-hydroxypropyl-ThPP + CO2 (R07599, EC 1.2.4.4). Catalysed by 2-oxoisovalerate dehydrogenase E1 component subunit alpha: bfmBAA; 2-oxoisovalerate dehydrogenase E1 component subunit beta: bfmBAB.
2-Methyl-1-hydroxypropyl-ThPP + Enzyme N6-(lipoyl)lysine <=> [Dihydrolipoyllysine-residue (2-methylpropanoyl)transferase] S-(2-methylpropanoyl)dihydrolipoyllysine + Thiamin diphosphate (R07600, EC 1.2.4.4). Catalysed by 2-oxoisovalerate dehydrogenase E1 component subunit alpha: bfmBAA; 2-oxoisovalerate dehydrogenase E1 component subunit beta: bfmBAB.
(S)-3-Methyl-2-oxopentanoic acid + Thiamin diphosphate => 2-Methyl-1-hydroxybutyl-ThPP. (S)-3-Methyl-2-oxopentanoic acid + Thiamin diphosphate <=> 2-Methyl-1-hydroxybutyl-ThPP + CO2 (R07603, EC 1.2.4.4). Catalysed by 2-oxoisovalerate dehydrogenase E1 component subunit alpha: bfmBAA; 2-oxoisovalerate dehydrogenase E1 component subunit beta: bfmBAB.
Enzyme N6-(lipoyl)lysine + 2-Methyl-1-hydroxybutyl-ThPP => [Dihydrolipoyllysine-residue (2-methylpropanoyl)transferase] S-(2-methylbutanoyl)dihydrolipoyllysine + Thiamin diphosphate. 2-Methyl-1-hydroxybutyl-ThPP + Enzyme N6-(lipoyl)lysine <=> [Dihydrolipoyllysine-residue (2-methylpropanoyl)transferase] S-(2-methylbutanoyl)dihydrolipoyllysine + Thiamin diphosphate (R07604, EC 1.2.4.4). Catalysed by 2-oxoisovalerate dehydrogenase E1 component subunit alpha: bfmBAA; 2-oxoisovalerate dehydrogenase E1 component subunit beta: bfmBAB.
[Dihydrolipoyllysine-residue (2-methylpropanoyl)transferase] S-(2-methylbutanoyl)dihydrolipoyllysine => (S)-2-Methylbutanoyl-CoA + Enzyme N6-(dihydrolipoyl)lysine. (S)-2-Methylbutanoyl-CoA + Enzyme N6-(dihydrolipoyl)lysine <=> CoA + [Dihydrolipoyllysine-residue (2-methylpropanoyl)transferase] S-(2-methylbutanoyl)dihydrolipoyllysine (R03174, EC 2.3.1.168). Catalysed by 2-oxoisovalerate dehydrogenase E2 component (dihydrolipoyl transacylase): bfmB.
2-Methylacetoacetyl-CoA => Propanoyl-CoA + Acetyl-CoA. Propanoyl-CoA + Acetyl-CoA <=> CoA + 2-Methylacetoacetyl-CoA (R00927, EC 2.3.1.16). Catalysed by acetyl-CoA acyltransferase: fadA (SAR0223).
Acetyl-CoA <=> Acetoacetyl-CoA. 2 Acetyl-CoA <=> CoA + Acetoacetyl-CoA (R00238, EC 2.3.1.16, 2.3.1.9). Catalysed by acetyl-CoA C-acetyltransferase: thl (SAR0351), SAR0581; acetyl-CoA acyltransferase: fadA.
Acetyl-CoA + Acetoacetyl-CoA => (S)-3-Hydroxy-3-methylglutaryl-CoA. (S)-3-Hydroxy-3-methylglutaryl-CoA + CoA <=> Acetyl-CoA + H2O + Acetoacetyl-CoA (R01978, EC 2.3.3.10). Catalysed by hydroxymethylglutaryl-CoA synthase: mvaS (SAR2626).
[Dihydrolipoyllysine-residue (2-methylpropanoyl)transferase] S-(2-methylpropanoyl)dihydrolipoyllysine => 2-Methylpropanoyl-CoA + Enzyme N6-(dihydrolipoyl)lysine. 2-Methylpropanoyl-CoA + Enzyme N6-(dihydrolipoyl)lysine <=> CoA + [Dihydrolipoyllysine-residue (2-methylpropanoyl)transferase] S-(2-methylpropanoyl)dihydrolipoyllysine (R02662, EC 2.3.1.168). Catalysed by 2-oxoisovalerate dehydrogenase E2 component (dihydrolipoyl transacylase): bfmB.
(S)-Methylmalonate semialdehyde => Methylmalonate. (S)-Methylmalonate semialdehyde + NAD+ + H2O <=> Methylmalonate + NADH + H+ (R03869, EC 1.2.1.3). Catalysed by aldehyde dehydrogenase (NAD+): SAR0169, SAR2210.
L-Valine <=> 3-Methyl-2-oxobutanoic acid. L-Valine + 2-Oxoglutarate <=> 3-Methyl-2-oxobutanoic acid + L-Glutamate (R01214, EC 2.6.1.42). Catalysed by branched-chain amino acid aminotransferase: SAR0559.
L-Isoleucine <=> (S)-3-Methyl-2-oxopentanoic acid. L-Isoleucine + 2-Oxoglutarate <=> (S)-3-Methyl-2-oxopentanoic acid + L-Glutamate (R02199, EC 2.6.1.42). Catalysed by branched-chain amino acid aminotransferase: SAR0559.
